A KEGG organism pathway
Organism: Corynebacterium pseudotuberculosis FRC41 (Prokaryotes > Bacteria > Actinomycetota > Corynebacterium)
The steps and any description are KEGG's general ones. This genome's genes are matched to them by orthology.

## Reaction sequence 1 (genes listed for only part of it)
1. Pyruvate => (R)-2-Methylmalate. Reaction R07399. No gene is listed for this step.
2. (R)-2-Methylmalate <=> 2-Methylmaleate. (R)-2-Methylmalate <=> 2-Methylmaleate + H2O (R03896, EC 4.2.1.35). Catalysed by 3-isopropylmalate/(R)-2-methylmalate dehydratase large subunit: leuC (CPFRC_04580); 3-isopropylmalate/(R)-2-methylmalate dehydratase small subunit: leuD (CPFRC_04585).
3. 2-Methylmaleate <=> D-erythro-3-Methylmalate. 2-Methylmaleate + H2O <=> D-erythro-3-Methylmalate (R03898, EC 4.2.1.35). Catalysed by 3-isopropylmalate/(R)-2-methylmalate dehydratase large subunit: leuC; 3-isopropylmalate/(R)-2-methylmalate dehydratase small subunit: leuD.
4. D-erythro-3-Methylmalate <=> 2-Oxobutanoate. 2-Oxobutanoate + CO2 + NADH + H+ <=> D-erythro-3-Methylmalate + NAD+ (R00994, EC 1.1.1.85). Catalysed by 3-isopropylmalate dehydrogenase: CPFRC_04505.

## Further reactions
Pyruvate => (S)-2-Acetolactate. (S)-2-Acetolactate + CO2 <=> 2 Pyruvate (R00226, EC 2.2.1.6). Catalysed by acetolactate synthase I/III small subunit: ilvN (CPFRC_04475).
(S)-2-Acetolactate => (R)-Acetoin. (S)-2-Acetolactate <=> (R)-Acetoin + CO2 (R02948, EC 4.1.1.5). Catalysed by acetolactate decarboxylase: budA (CPFRC_03955).
Itaconyl-CoA <=> Itaconate. Succinyl-CoA + Itaconate <=> Succinate + Itaconyl-CoA (R02407, EC 2.8.3.-). Catalysed by itaconate CoA-transferase: CPFRC_05855.
(3S)-Citramalyl-CoA <=> Pyruvate. (3S)-Citramalyl-CoA <=> Acetyl-CoA + Pyruvate (R00237, EC 4.1.3.25). Catalysed by (S)-citramalyl-CoA lyase: CPFRC_05845.
(3S)-Citramalyl-CoA <=> Itaconyl-CoA. (3S)-Citramalyl-CoA <=> Itaconyl-CoA + H2O (R02491, EC 4.2.1.56). Catalysed by itaconyl-CoA hydratase: CPFRC_05850.
(S)-2-Methylmalate <=> (3S)-Citramalyl-CoA. Succinyl-CoA + (S)-2-Methylmalate <=> Succinate + (3S)-Citramalyl-CoA (R03154, EC 2.8.3.22). Catalysed by itaconate CoA-transferase: CPFRC_05855.

The pathway described above: C5-Branched dibasic acid metabolism - Corynebacterium pseudotuberculosis FRC41
KEGG pathway cpu00660
Class: Metabolism > Carbohydrate metabolism
